Genome-scale model of Yarrowia lipolytica W29 (yhong075-sketch/iyali26_gem): Transport, peroxisome
Organism: Yarrowia lipolytica
49 reactions and 5 genes.

1. octadecanoate (n-C18:0) transport (R908)
   stearate [cytoplasm] <-> stearate [peroxisome]

2. 4-hydroxy-2-oxoglutarate transport (R977)
   4-hydroxy-2-oxoglutarate [cytoplasm] <-> 4-hydroxy-2-oxoglutarate [peroxisome]
   MetaNetX MNXR95001

3. acetylcarnitine transport (R1002)
   O-acetylcarnitine [peroxisome] -> O-acetylcarnitine [cytoplasm]
   Rhea 74319, 74320; MetaNetX MNXR95412

4. AKG transporter, peroxisome (R1010)
   2-oxoglutarate [cytoplasm] <-> 2-oxoglutarate [peroxisome]
   Rhea 76231, 76232; MetaNetX MNXR95663

5. aspartate-glutamate transporter (R1020)
   L-aspartate [cytoplasm] + L-glutamate [peroxisome] <-> L-glutamate [cytoplasm] + L-aspartate [peroxisome]
   Rhea 76307, 76308; MetaNetX MNXR96083

6. carnitine transport (R1031)
   (R)-carnitine [cytoplasm] -> (R)-carnitine [peroxisome]
   Rhea 34959, 34960; MetaNetX MNXR96906

7. carnitine-acetylcarnitine carrier (R1032)
   (R)-carnitine [cytoplasm] + O-acetylcarnitine [peroxisome] -> O-acetylcarnitine [cytoplasm] + (R)-carnitine [peroxisome]
   Rhea 49912, 49913; MetaNetX MNXR190832

8. CO2 transport (R1051)
   CO2 [cytoplasm] <-> CO2 [peroxisome]
   Rhea 74891, 74892; MetaNetX MNXR96810

9. coenzyme A transport (R1056)
   CoA [peroxisome] <-> CoA [cytoplasm]
   MetaNetX MNXR96815

10. diphosphate transport (R1100)
   diphosphate [cytoplasm] <-> diphosphate [peroxisome]
   MetaNetX MNXR103112

11. decanoate (n-C10:0) transport, cytoplasm-peroxisome (R1117)
   decanoate [cytoplasm] <-> decanoate [peroxisome]
   Genes: YALI1_C05386g
   MetaNetX MNXR97181

12. laurate (n-C12:0) transport, cytoplasm-peroxisome (R1118)
   laurate [cytoplasm] <-> laurate [peroxisome]
   Genes: YALI1_C05386g

13. myristate (n-C14:0) transport, cytoplasm-peroxisome (R1119)
   myristate [cytoplasm] <-> myristate [peroxisome]
   Genes: YALI1_C05386g

14. palmitate (n-C16:0) transport, cytoplasm-peroxisome (R1120)
   palmitate [cytoplasm] <-> palmitate [peroxisome]
   Genes: YALI1_C05386g

15. palmitoleate (n-C16:1) transport, cytoplasm-peroxisome (R1121)
   palmitoleate [cytoplasm] <-> palmitoleate [peroxisome]
   Genes: YALI1_C05386g

16. octanoate (n-C8:0) transport, cytoplasm-peroxisome (R1122)
   octanoate [cytoplasm] <-> octanoate [peroxisome]
   Genes: YALI1_C05386g
   Rhea 29759, 29760; MetaNetX MNXR99126

17. glyoxylate transport (R1150)
   glyoxylate [cytoplasm] <-> glyoxylate [peroxisome]
   Rhea 29723, 29724; MetaNetX MNXR100306

18. L-erythro-4-hydroxyglutamate transport (R1208)
   erythro-4-hydroxy-L-glutamic acid [cytoplasm] <-> erythro-4-hydroxy-L-glutamic acid [peroxisome]
   MetaNetX MNXR97841

19. NMN transport (R1271)
   NMN [cytoplasm] <-> NMN [peroxisome]

20. O2 transport (R1279)
   oxygen [cytoplasm] <-> oxygen [peroxisome]
   MetaNetX MNXR102090

21. oxidized thioredoxin transport (R1286)
   TRX1-disulphide [cytoplasm] <-> TRX1-disulphide [peroxisome]
   MetaNetX MNXR146577

22. reduced thioredoxin transport (R1313)
   TRX1 [cytoplasm] <-> TRX1 [peroxisome]
   MetaNetX MNXR104924

23. tyrosine transport (R1352)
   L-tyrosine [cytoplasm] <-> L-tyrosine [peroxisome]
   Rhea 68572, 68573; MetaNetX MNXR105002

24. water diffusion (R1362)
   H2O [cytoplasm] <-> H2O [peroxisome]

25. fatty acyl-CoA transport via ABC system (C12:0) (R1470)
   H2O [cytoplasm] + ATP [cytoplasm] + lauroyl-CoA [cytoplasm] -> phosphate [cytoplasm] + ADP [cytoplasm] + lauroyl-CoA [peroxisome]
   Genes: YALI1_D05320g and COBRAProtein888

26. fatty acyl-CoA transport via ABC system (C14:0) (R1471)
   H2O [cytoplasm] + ATP [cytoplasm] + myristoyl-CoA [cytoplasm] -> phosphate [cytoplasm] + ADP [cytoplasm] + myristoyl-CoA [peroxisome]
   Genes: YALI1_D05320g and COBRAProtein888

27. fatty acyl-CoA transport via ABC system (C16:0) (R1472)
   H2O [cytoplasm] + ATP [cytoplasm] + palmitoyl-CoA [cytoplasm] -> phosphate [cytoplasm] + ADP [cytoplasm] + palmitoyl-CoA [peroxisome]
   Genes: YALI1_D05320g and COBRAProtein888

28. fatty acyl-CoA transport via ABC system (C16:1) (R1473)
   H2O [cytoplasm] + ATP [cytoplasm] + palmitoleoyl-CoA [cytoplasm] -> phosphate [cytoplasm] + ADP [cytoplasm] + palmitoleoyl-CoA [peroxisome]
   Genes: YALI1_D05320g and COBRAProtein888

29. Hexadecenoyl-CoA transport (R2166), EC 5.3.3.8
   Hexadecenoyl-CoA [cytoplasm] <-> palmitoleoyl-CoA [peroxisome]
   MetaNetX MNXR135836

30. fatty acyl-CoA transport via ABC system (C18:0) (R1474)
   H2O [cytoplasm] + ATP [cytoplasm] + stearoyl-CoA [cytoplasm] -> phosphate [cytoplasm] + ADP [cytoplasm] + stearoyl-CoA [peroxisome]
   Genes: YALI1_D05320g and COBRAProtein888

31. fatty acyl-CoA transport via ABC system (C18:1) (R1475)
   H2O [cytoplasm] + ATP [cytoplasm] + oleoyl-CoA [cytoplasm] -> phosphate [cytoplasm] + ADP [cytoplasm] + oleoyl-CoA [peroxisome]
   Genes: YALI1_D05320g and COBRAProtein888

32. fatty acyl-CoA transport via ABC system (C20:0) (R1476)
   H2O [cytoplasm] + ATP [cytoplasm] + icosanoyl-CoA [cytoplasm] -> H+_p+1 [cytoplasm] + phosphate [cytoplasm] + ADP [cytoplasm] + icosanoyl-CoA [peroxisome]
   Genes: YALI1_D05320g and COBRAProtein888

33. H+ diffusion (R1162)
   H+_p+1 [cytoplasm] <-> H+_p+1 [peroxisome]
   MetaNetX MNXR02

34. ADP/ATP transporter (R816)
   H+_p+1 [peroxisome] + ATP [cytoplasm] + ADP [peroxisome] -> H+_p+1 [cytoplasm] + ADP [cytoplasm] + ATP [peroxisome]
   Genes: YALI1_E03623g
   Rhea 34999, 35000; MetaNetX MNXR96123

35. Acetate transport (R2269)
   Acetate [peroxisome] + H+_p+1 [cytoplasm] <-> acetate [cytoplasm]
   MetaNetX MNXR198283

36. AMP/ATP transporter (R821)
   H+_p+1 [peroxisome] + ATP [cytoplasm] + AMP [peroxisome] -> H+_p+1 [cytoplasm] + AMP [cytoplasm] + ATP [peroxisome]
   Genes: YALI1_E03623g

37. fatty acyl-CoA transport via ABC system (C22:0) (R1477)
   H2O [cytoplasm] + ATP [cytoplasm] + docosanoyl-CoA [cytoplasm] -> phosphate [cytoplasm] + ADP [cytoplasm] + docosanoyl-CoA [peroxisome]
   Genes: YALI1_D05320g and COBRAProtein888

38. fatty acyl-CoA transport via ABC system (C24:0) (R1478)
   H2O [cytoplasm] + ATP [cytoplasm] + tetracosanoyl-CoA [cytoplasm] -> phosphate [cytoplasm] + ADP [cytoplasm] + tetracosanoyl-CoA [peroxisome]
   Genes: YALI1_D05320g and COBRAProtein888

39. fatty acyl-CoA transport via ABC system (C26:0) (R1479)
   H2O [cytoplasm] + ATP [cytoplasm] + hexacosanoyl-CoA [cytoplasm] -> phosphate [cytoplasm] + ADP [cytoplasm] + hexacosanoyl-CoA [peroxisome]
   Genes: YALI1_D05320g and COBRAProtein888

40. butyrate (n-C4:0) transport, cytoplasm-peroxisome (R1480)
   butyrate [cytoplasm] <-> butyrate [peroxisome]
   Genes: YALI1_C05386g
   Rhea 45248, 45249; MetaNetX MNXR96352

41. hexanoate (n-C6:0) transport, cytoplasm-peroxisome (R1481)
   hexanoate [cytoplasm] <-> hexanoate [peroxisome]
   Genes: YALI1_C05386g or YALI1_E20016g
   MetaNetX MNXR100750

42. octadecenoate (n-C18:1) transport, cytoplasm-peroxisome (R1482)
   oleate [cytoplasm] <-> oleate [peroxisome]
   Genes: YALI1_C05386g

43. fatty acyl-CoA transport via ABC system (C18:2) (R1874)
   H2O [cytoplasm] + ATP [cytoplasm] + linoleoyl-CoA [cytoplasm] -> phosphate [cytoplasm] + ADP [cytoplasm] + linoleoyl-CoA [peroxisome]
   Genes: YALI1_D05320g and COBRAProtein888
   MetaNetX MNXR190978

44. octadecenoate (n-C18:1) transport, cytoplasm-peroxisome (R1877)
   linoleate [cytoplasm] <-> linoleate [peroxisome]
   Genes: YALI1_C05386g

45. Glycolate transport (R2174)
   Glycolate [cytoplasm] <-> Glycolate [peroxisome]
   Rhea 29447, 29448; MetaNetX MNXR145094

46. Glycolate transport (R2175)
   hydrogen peroxide [cytoplasm] <-> Hydrogen peroxide [peroxisome]
   Rhea 74375, 74376; MetaNetX MNXR98640

47. citrate/isocitrate antiport (R1046)
   citrate [cytoplasm] + isocitrate [peroxisome] <-> citrate [peroxisome] + isocitrate [cytoplasm]
   KEGG R01324; MetaNetX MNXR96755

48. citrate/malate antiport (R1047)
   citrate [peroxisome] + (S)-malate [cytoplasm] <-> citrate [cytoplasm] + (S)-malate [peroxisome]
   Rhea 72483, 72484; MetaNetX MNXR96753

49. malate/oxaloacetate shuttle (R1248)
   oxaloacetate [cytoplasm] + (S)-malate [peroxisome] <-> oxaloacetate [peroxisome] + (S)-malate [cytoplasm]
   MetaNetX MNXR101346